Organism: Homo sapiens
Category: Metabolite Pathway / Metabolic

## Steps
1. NADH + Dihydroxyacetone phosphate + Hydrogen Ion => NAD + Glycerol 3-phosphate; enzyme: Glycerol-3-phosphate dehydrogenase [NAD(+)], cytoplasmic (GPD1)
2. Myristoleoyl-CoA + Glycerol 3-phosphate => Coenzyme A + LPA(14:1(9Z)/0:0); enzyme: Glycerol-3-phosphate acyltransferase 1, mitochondrial (GPAM)
3. Nervonoyl-CoA + LPA(14:1(9Z)/0:0) => Coenzyme A + PA(14:1(9Z)/24:1(15Z)); enzyme: 1-acyl-sn-glycerol-3-phosphate acyltransferase alpha (AGPAT1)
4. Water + PA(14:1(9Z)/24:1(15Z)) => DG(14:1(9Z)/24:1(15Z)/0:0) + Phosphate; enzyme: Phosphatidate phosphatase LPIN1 (LPIN1)
5. DG(14:1(9Z)/24:1(15Z)/0:0) + Palmitoleyl-CoA => Coenzyme A + TG(14:1(9Z)/24:1(15Z)/16:1(9Z)); enzyme: Diacylglycerol O-acyltransferase 1 (DGAT1)

## Linked pathways
Glycolysis via Dihydroxyacetone phosphate

## Proteins
Glycerol-3-phosphate acyltransferase 1, mitochondrial (GPAM, Q9HCL2); Glycerol-3-phosphate dehydrogenase [NAD(+)], cytoplasmic (GPD1, P21695); 1-acyl-sn-glycerol-3-phosphate acyltransferase alpha (AGPAT1, Q99943); Diacylglycerol O-acyltransferase 1 (DGAT1, O75907); Phosphatidate phosphatase LPIN1 (LPIN1, Q14693)

## Metabolites
Coenzyme A; DG(14:1(9Z)/24:1(15Z)/0:0); Dihydroxyacetone phosphate; Glycerol 3-phosphate; Hydrogen Ion; LPA(14:1(9Z)/0:0); Myristoleoyl-CoA; NAD; NADH; Nervonoyl-CoA; PA(14:1(9Z)/24:1(15Z)); Palmitoleyl-CoA; Phosphate; TG(14:1(9Z)/24:1(15Z)/16:1(9Z)); Water

## Summary
A triglyceride (TG, triacylglycerol, TAG, or triacylglyceride) is an ester derived from glycerol and three fatty acids. Triglycerides are the main constituents of body fat in humans and other animals, as well as vegetable fat. They are also present in the blood to enable the bidirectional transference of adipose fat and blood glucose from the liver, and are a major component of human skin oils. (Wikipedia) De novo biosynthesis of triglycerides is also known as the phosphatidic acid pathway, and it is mainly associated with the liver and adipose tissue. All membrane-localized enzymes are coloured dark green in the image. First, dihydroxyacetone phosphate (or glycerone phosphate) from glycolysis is used by the cytosolic enzyme glycerol-3-phosphate dehydrogenase [NAD(+)] to synthesize sn-glycerol 3-phosphate. Second, the mitochondrial outer membrane enzyme glycerol-3-phosphate acyltransferase esterifies an acyl-group to the sn-1 position of sn-glycerol 3-phosphate to form 1-acyl-sn-glycerol 3-phosphate (lysophosphatidic acid or LPA). The next three steps are localized to the endoplasmic reticulum membrane. The enzyme 1-acyl-sn-glycerol-3-phosphate acyltransferase converts LPA into phosphatidic acid (1,2-diacyl-sn-glycerol 3-phosphate) by esterifying an acyl-group to the sn-2 position of the glycerol backbone. Next, magnesium-dependent phosphatidate phosphatase catalyzes the conversion of phosphatidic acid into diacylglycerol. Last, the enzyme diacylglycerol O-acyltransferase synthesizes triacylglycerol from diacylglycerol and a fatty acyl-CoA.

## References
PMID 18238778, PMID 21873652, PMID 16214399, PMID 8944226, PMID 24549054, PMID 7772607, PMID 14702039, PMID 17974005

Pathway: De Novo Triacylglycerol Biosynthesis TG(14:1(9Z)/24:1(15Z)/16:1(9Z)) (SMP0020920, PW021795)